The Consensus Genome-Scale Metabolic Model of Yeast (SchubertP/DeleteriousGenes): Butanoate metabolism
Organism: Saccharomyces cerevisiae S288C
6 reactions and 5 genes.

reaction | equation | compartment | EC | gene rule | PMID
AACOAT: Acetoacetate:CoA ligase (AMP-forming) | ATP + coenzyme A + acetoacetate -> acetoacetyl-CoA + AMP + diphosphate | cytoplasm | 6.2.1.16 | - | -
ACALDCD: acetaldehyde condensation | 2 acetaldehyde -> (R)-acetoin | cytoplasm | 4.1.1.-, 4.1.1.1, 4.1.1.43, 4.1.1.74 | PDC6 [YGR087C] or PDC1 [YLR044C] or PDC5 [YLR134W] | 12902239
BTDD_RR: (R,R)-butanediol dehydrogenase | (R,R)-2,3-butanediol + NAD <-> (R)-acetoin + H+ + NADH | cytoplasm | 1.1.1.4 | BDH1 [YAL060W] | -
ACTD: (R)-Acetoin:NAD+ oxidoreductase | H+ + NADH + diacetyl -> (R)-acetoin + NAD | cytoplasm | 1.1.1.303 | BDH2 [YAL061W] | -
r_4154: Probable diacetyl reductase [(R)-acetoin forming] 2 (EC 1.1.1.303) | NAD [nucleus] + (R)-acetoin [nucleus] <-> H+ [cytoplasm] + diacetyl [nucleus] + NADH [nucleus] | several | 1.1.1.303 | BDH2 [YAL061W] | -
r_4763: meso-2,3-butanediol dehydrogenase | NAD + meso-2,3-butanediol <-> H+ + NADH + acetoin | cytoplasm | 1.1.1.- | BDH1 [YAL060W] or BDH2 [YAL061W] | -

Genes: PDC6, PDC1, PDC5, BDH2, BDH1